One subsystem of 142.3 (emmamglass/Bacterial_Pathogens_GENRE_Database), a genome-scale metabolic model of Borrelia turicatae: 3 reactions and 3 genes.
The model file names no subsystems; reactions are grouped by the subsystem or pathway that their identifiers have in BiGG, VMH, KEGG or MetaCyc, so a group may be only a fragment of its pathway.
Identifiers like btu:BT0241 are KEGG genes, often of other species, which seem to stand in for this genome's matching genes.

1. ATP:glycerol 3-phosphotransferase, EC 2.7.1.30
   Glycerol + ATP ⇌ ADP + H+ + Glycerol-3-phosphate  (cytosol)
   Genes: btu:BT0241

2. acyl-CoA:sn-glycerol-3-phosphate 1-O-acyltransferase, EC 2.3.1.15
   H+ + Glycerol-3-phosphate + Acyl-CoA ⇌ CoA + 1-Acyl-sn-glycerol 3-phosphate  (cytosol)
   Genes: btu:BT0327

3. Acyl-Coa:1-Acyl-Sn-Glycerol-3-Phosphate 2-O-Acyltransferase, EC 2.3.1.51
   CoA + 2 H+ + 1,2-diacyl-sn-glycerol 3-phosphate ⇌ 1-Acyl-sn-glycerol 3-phosphate + Acyl-CoA  (cytosol)
   Genes: btu:BT0037

Genes: btu:BT0241, btu:BT0037, btu:BT0327

Subsystem: Glycerolipid metabolism